UMP biosynthesis III in an organism or community that the file does not name
Subsystem of ec042 (PaulineGHG/aucomana), a genome-scale metabolic model of an organism or community that the file does not name. It holds 5 reactions and 8 genes.

1. carbamoyl-phosphate synthase (CARBPSYN-RXN)
   2 ATP + hydrogencarbonate + L-glutamine + H2O → L-glutamate + carbamoyl phosphate + 2 ADP + phosphate + 2 H+  (cytosol)
   Genes: (EC042_0034) or (EC042_0035)

2. putative aspartate/ornithine carbamoyltransferase (ASPCARBTRANS-RXN)
   L-aspartate + carbamoyl phosphate ⇌ H+ + phosphate + N-carbamoyl-L-aspartate  (cytosol)
   Genes: (EC042_4722) or (EC042_4723) or (EC042_0035) or (EC042_3081)

3. dihydroorotase (DIHYDROOROT-RXN)
   H2O + (S)-dihydroorotate ⇌ H+ + N-carbamoyl-L-aspartate  (cytosol)
   Genes: EC042_1129

4. orotate phosphoribosyltransferase (OROPRIBTRANS-RXN)
   orotidine 5'-phosphate + diphosphate ⇌ orotate + 5-phospho-α-D-ribose 1-diphosphate  (cytosol)
   Genes: EC042_3948

5. orotidine 5'-phosphate decarboxylase (OROTPDECARB-RXN)
   H+ + orotidine 5'-phosphate → CO2 + UMP  (cytosol)
   Genes: EC042_1406